Aromatic Compound degradation in an organism or community that the file does not name
Subsystem of CS_bin_15_pep (JianfengLiu1/Biohydrogen_GEMs_iMeta), a genome-scale metabolic model of an organism or community that the file does not name. It holds 5 reactions.
The model file names no subsystems; reactions are grouped by the subsystem or pathway that their identifiers have in BiGG, VMH, KEGG or MetaCyc, so a group may be only a fragment of its pathway.

1. Benzoate CoA ligase, EC 6.2.1.25
   ATP + Benzoate + Coenzyme A + 4 H+ → AMP + Benzoyl-CoA + Diphosphate  (cytosol)
   Rhea 10132, 10133; KEGG R01422; MetaNetX MNXR96223

2. Benzoylsuccinyl-CoA thiolase
   Coenzyme A + 4 H+ + O-Succinylbenzoyl-CoA ⇌ Benzoyl-CoA + Succinyl-CoA  (cytosol)
   MetaNetX MNXR96324

3. 4-hydroxybenzaldehyde dehydrogenase, EC 1.2.1.28, 1.2.1.64
   4-Hydroxybenzaldehyde + H2O + Nicotinamide adenine dinucleotide → 4-Hydroxybenzoate + 2 H+ + Nicotinamide adenine dinucleotide - reduced  (cytosol)
   Rhea http://identifiers.org/rhea/20305,http://identifiers.org/rhea/20306,http://identifiers.org/rhea/20307,http://identifiers.org/rhea/20308

4. 4-hydroxybenzoate--coenzyme A ligase, EC 6.2.1.27
   4-Hydroxybenzoate + ATP + Coenzyme A → 4 hydroxybenoyl CoA + AMP + Diphosphate  (cytosol)
   Rhea http://identifiers.org/rhea/23116,http://identifiers.org/rhea/23117,http://identifiers.org/rhea/23118,http://identifiers.org/rhea/23119

5. 4-hydroxybenzoylCoA reducatse
   4 hydroxybenoyl CoA + Ferredoxin (reduced form 4:2) + 6 H+ → Ferredoxin (oxidized form 4:2) + Benzoyl-CoA + H2O  (cytosol)